Phosphatidylcholine Biosynthesis PC(20:3(8Z,11Z,14Z)/20:4(8Z,11Z,14Z,17Z)) (SMP0087089, PW088108)

Organism: Rattus norvegicus
Category: Metabolite Pathway / Metabolic
Propagated by homology from PW015568

Summary
Phosphatidylcholines (PC) are a class of phospholipids that incorporate a phosphocholine headgroup into a diacylglycerol backbone. They are the most abundant phospholipid in eukaryotic cell membranes and has both structural and signalling roles. In eukaryotes, there exist two phosphatidylcholine biosynthesis pathways: the Kennedy pathway and the methylation pathway. The Kennedy pathway begins with the direct phosphorylation of free choline into phosphocholine followed by conversion into CDP-choline and subsequently phosphatidylcholine. It is the major synthesis route in animals. The methylation pathway involves the 3 successive methylations of phosphatidylethanolamine to form phosphatidylcholine. The first reaction of the Kennedy pathway involves the cytosol-localized enzyme choline/ethanolamine kinase catalyzing the conversion of choline into phosphocholine. Second, choline-phosphate cytidylyltransferase, localized to the endoplasmic reticulum membrane, catalyzes the conversion of phosphocholine to CDP-choline. Last, choline/ethanolaminephosphotransferase catalyzes phosphatidylcholine biosynthesis from CDP-choline. It requires either magnesium or manganese ions as cofactors. A parallel Kennedy pathway forms phosphatidylethanolamine from ethanolamine - the only difference being a different enzyme, ethanolamine-phosphate cytidylyltransferase, catalyzing the second step. Phosphatidylethanolamine is also synthesized from phosphatidylserine in the mitochondrial membrane by phosphatidylserine decarboxylase. Phosphatidylethanolamine funnels into the methylation pathway in which phosphatidylethanolamine N-methyltransferase (PEMT) then catalyzes three sequential N-methylation steps to convert phosphatidylethanolamine to phosphatidylcholine. PEMT uses S-adenosyl-L-methionine as a methyl donor.

Steps
1. PS(20:3(8Z,11Z,14Z)/20:4(8Z,11Z,14Z,17Z)) => Carbon dioxide + PE(20:3(8Z,11Z,14Z)/20:4(8Z,11Z,14Z,17Z)); enzyme: Phosphatidylserine decarboxylase proenzyme, mitochondrial (Pisd)
2. Transport: PE(20:3(8Z,11Z,14Z)/20:4(8Z,11Z,14Z,17Z)) [Endoplasmic Reticulum Membrane] => PE(20:3(8Z,11Z,14Z)/20:4(8Z,11Z,14Z,17Z)) [Mitochondrial membrane]
3. Transport: PE(20:3(8Z,11Z,14Z)/20:4(8Z,11Z,14Z,17Z)) [Mitochondrial Inner Membrane] => PE(20:3(8Z,11Z,14Z)/20:4(8Z,11Z,14Z,17Z)) [Mitochondrial membrane]
4. PE(20:3(8Z,11Z,14Z)/20:4(8Z,11Z,14Z,17Z)) + S-Adenosylmethionine => S-Adenosylhomocysteine + PE-NMe(20:3(8Z,11Z,14Z)/20:4(8Z,11Z,14Z,17Z)); enzyme: Phosphatidylethanolamine N-methyltransferase (Pemt)
5. PE-NMe(20:3(8Z,11Z,14Z)/20:4(8Z,11Z,14Z,17Z)) + S-Adenosylmethionine => S-Adenosylhomocysteine + PE-NMe2(20:3(8Z,11Z,14Z)/20:4(8Z,11Z,14Z,17Z)); enzyme: Phosphatidylethanolamine N-methyltransferase (Pemt); EC 2.1.1.71
6. PE-NMe2(20:3(8Z,11Z,14Z)/20:4(8Z,11Z,14Z,17Z)) + S-Adenosylmethionine => S-Adenosylhomocysteine + PC(20:3(8Z,11Z,14Z)/20:4(8Z,11Z,14Z,17Z)); enzyme: Phosphatidylethanolamine N-methyltransferase (Pemt); EC 2.1.1.71
7. Transport: PC(20:3(8Z,11Z,14Z)/20:4(8Z,11Z,14Z,17Z)) [Endoplasmic Reticulum Membrane] => PC(20:3(8Z,11Z,14Z)/20:4(8Z,11Z,14Z,17Z)) [Mitochondrial membrane]
8. Ethanolamine + Adenosine triphosphate => Adenosine diphosphate + Hydrogen Ion + O-Phosphoethanolamine; enzyme: Choline/ethanolamine kinase (Chka); EC 2.7.1.82
9. Cytidine triphosphate + O-Phosphoethanolamine => CDP-Ethanolamine + Pyrophosphate; enzyme: Ethanolamine-phosphate cytidylyltransferase (Pcyt2); EC 2.7.7.14
10. DG(20:3(8Z,11Z,14Z)/20:4(8Z,11Z,14Z,17Z)/0:0) + CDP-Ethanolamine => Cytidine monophosphate + PE(20:3(8Z,11Z,14Z)/20:4(8Z,11Z,14Z,17Z)); enzyme: Cholinephosphotransferase 1 (Chpt1)
11. Choline + Adenosine triphosphate => Adenosine diphosphate + Phosphorylcholine; enzyme: Choline/ethanolamine kinase (Chka)
12. Cytidine triphosphate + Phosphorylcholine => CDP-Choline + Pyrophosphate; enzyme: Choline-phosphate cytidylyltransferase (Pcyt1a); EC 2.7.7.15
13. DG(20:3(8Z,11Z,14Z)/20:4(8Z,11Z,14Z,17Z)/0:0) + CDP-Choline => Cytidine monophosphate + Hydrogen Ion + PC(20:3(8Z,11Z,14Z)/20:4(8Z,11Z,14Z,17Z)); enzyme: Cholinephosphotransferase 1 (Chpt1)

Proteins
Phosphatidylethanolamine N-methyltransferase (Pemt, Q08388); Phosphatidylserine decarboxylase proenzyme, mitochondrial (Pisd, D3ZAW2); Choline-phosphate cytidylyltransferase A (Pcyt1a, P19836); Ethanolamine-phosphate cytidylyltransferase (Pcyt2, O88637); Choline kinase alpha (Chka, Q01134); Cholinephosphotransferase 1 (Chpt1, Q66H21)

Metabolites
Adenosine diphosphate; Adenosine triphosphate; CDP-Choline; CDP-Ethanolamine; Carbon dioxide; Choline; Cytidine monophosphate; Cytidine triphosphate; DG(20:3(8Z,11Z,14Z)/20:4(8Z,11Z,14Z,17Z)/0:0); Ethanolamine; Hydrogen Ion; O-Phosphoethanolamine; PC(20:3(8Z,11Z,14Z)/20:4(8Z,11Z,14Z,17Z)); PE(20:3(8Z,11Z,14Z)/20:4(8Z,11Z,14Z,17Z)); PE-NMe(20:3(8Z,11Z,14Z)/20:4(8Z,11Z,14Z,17Z)); PE-NMe2(20:3(8Z,11Z,14Z)/20:4(8Z,11Z,14Z,17Z)); PS(20:3(8Z,11Z,14Z)/20:4(8Z,11Z,14Z,17Z)); Phosphorylcholine; Pyrophosphate; S-Adenosylhomocysteine; S-Adenosylmethionine

References
PMID 10493918, PMID 15489334, PMID 22673903, PMID 2166941, PMID 8381041